One subsystem of Model Exported from COBRA Toolbox (hongzhonglu/yeast_GEM_multi_omics_analysis), a genome-scale metabolic model of Saccharomyces cerevisiae S288C: 30 reactions and 17 genes.

1. acyl-CoA:sterol acyltransferase (oleoyl-CoA:ergosterol), ER membrane
   oleoyl-CoA + ergosterol → CoA + ergosteryl oleate  (cytoplasm)
   Genes: ARE1 [YCR048W] or ARE2 [YNR019W]
   Note: rxnDirection curated (PR #227)

2. C-s24 sterol reductase
   ergosta-5,7,22,24(28)-tetraen-3beta-ol + H+ + NADPH → ergosterol + NADP(+)  (cytoplasm)
   Genes: ERG4 [YGL012W]

3. lanosterol synthase
   (S)-2,3-epoxysqualene → lanosterol  (cytoplasm)
   Genes: ERG7 [YHR072W]

4. cytochrome P450 lanosterol 14-alpha-demethylase (NADP)
   2 H+ + lanosterol + 3 NADPH + 3 oxygen → 4,4-dimethyl-5alpha-cholesta-8,14,24-trien-3beta-ol + formate + 4 H2O + 3 NADP(+)  (cytoplasm)
   Genes: ERG11 [YHR007C] and NCP1 [YHR042W]

5. C-14 sterol reductase
   4,4-dimethyl-5alpha-cholesta-8,14,24-trien-3beta-ol + H+ + NADPH → 14-demethyllanosterol + NADP(+)  (cytoplasm)
   Genes: ERG24 [YNL280C]

6. C-4 sterol methyl oxidase (4,4-dimethylzymosterol)
   14-demethyllanosterol + 5 H+ + 3 oxygen + 6 Ferrocytochrome b5 → 4beta-methylzymosterol-4alpha-carboxylic acid + 4 H2O + 6 Ferricytochrome b5  (cytoplasm)
   Genes: ERG25 [YGR060W]
   Note: model.S(601,217) curated (PR #222)

7. C-3 sterol dehydrogenase (4-methylzymosterol)
   4beta-methylzymosterol-4alpha-carboxylic acid + NAD → 3-dehydro-4-methylzymosterol + CO2 + NADH  (cytoplasm)
   Genes: ERG26 [YGL001C]
   Note: model.S(601,211) curated (PR #222)

8. C-3 sterol keto reductase (4-methylzymosterol)
   3-dehydro-4-methylzymosterol + H+ + NADPH → 4alpha-methylzymosterol + NADP(+)  (cytoplasm)
   Genes: ERG27 [YLR100W]

9. C-4 methyl sterol oxidase
   4alpha-methylzymosterol + H+ + NADPH + oxygen → H2O + NADP(+) + zymosterol intermediate 1a  (cytoplasm)
   Genes: ERG25 [YGR060W]

10. C-3 sterol dehydrogenase
   NADP(+) + zymosterol intermediate 1c → CO2 + NADPH + zymosterol intermediate 2  (cytoplasm)
   Genes: ERG26 [YGL001C]
   Note: model.S(601,210) curated (PR #222)

11. C-3 sterol keto reductase (zymosterol)
   H+ + NADPH + zymosterol intermediate 2 → NADP(+) + zymosterol  (cytoplasm)
   Genes: ERG27 [YLR100W]

12. S-adenosyl-methionine delta-24-sterol-c-methyltransferase
   S-adenosyl-L-methionine + zymosterol → fecosterol + H+ + S-adenosyl-L-homocysteine  (cytoplasm)
   Genes: ERG6 [YML008C]

13. C-8 sterol isomerase
   fecosterol → episterol  (cytoplasm)
   Genes: ERG2 [YMR202W]

14. C-5 sterol desaturase
   episterol + H+ + NADPH + oxygen → ergosta-5,7,24(28)-trien-3beta-ol + 2 H2O + NADP(+)  (cytoplasm)
   Genes: ERG3 [YLR056W]

15. cholestenol delta-isomerase, lumped reaction
   oxygen + S-adenosyl-L-methionine + zymosterol → ergosta-5,7,22,24(28)-tetraen-3beta-ol + H+ + 2 H2O + S-adenosyl-L-homocysteine  (cytoplasm)

16. C-4 methyl sterol oxidase
   H+ + NADPH + oxygen + zymosterol intermediate 1a → 2 H2O + NADP(+) + zymosterol intermediate 1b  (cytoplasm)
   Genes: ERG25 [YGR060W]

17. C-4 methyl sterol oxidase
   NADPH + oxygen + zymosterol intermediate 1b → H2O + NADP(+) + zymosterol intermediate 1c  (cytoplasm)
   Genes: ERG25 [YGR060W]
   Note: model.S(601,216) curated (PR #222)

18. squalene epoxidase (NAD)
   H+ + NADH + oxygen + squalene → (S)-2,3-epoxysqualene + H2O + NAD  (cytoplasm)
   Genes: ERG1 [YGR175C]

19. squalene epoxidase (NADP)
   H+ + NADPH + oxygen + squalene → (S)-2,3-epoxysqualene + H2O + NADP(+)  (cytoplasm)
   Genes: ERG1 [YGR175C]

20. squalene synthase
   2 farnesyl diphosphate + H+ + NADPH → 2 diphosphate + NADP(+) + squalene  (cytoplasm)
   Genes: ERG9 [YHR190W]

21. ergosteryl ester hydrolase (16:1), lipid particle
   ergosteryl palmitoleate + H2O → ergosterol + H+ + palmitoleate  (cytoplasm)
   Genes: TGL1 [YKL140W] or YEH1 [YLL012W]

22. ergosteryl ester hydrolase (18:1), lipid particle
   H2O + ergosteryl oleate → ergosterol + H+ + oleate  (cytoplasm)
   Genes: TGL1 [YKL140W] or YEH1 [YLL012W]

23. episteryl ester hydrolase (16:1), lipid particle
   H2O + episteryl palmitoleate → H+ + palmitoleate + episterol  (cytoplasm)
   Genes: YEH1 [YLL012W]

24. episteryl ester hydrolase (18:1), lipid particle
   H2O + episteryl oleate → H+ + oleate + episterol  (cytoplasm)
   Genes: YEH1 [YLL012W]

25. fecosteryl ester hydrolase (16:1), lipid particle
   H2O + fecosteryl palmitoleate → fecosterol + H+ + palmitoleate  (cytoplasm)
   Genes: YEH1 [YLL012W]

26. fecosteryl ester hydrolase (18:1), lipid particle
   H2O + fecosteryl oleate → fecosterol + H+ + oleate  (cytoplasm)
   Genes: YEH1 [YLL012W]

27. lanosteryl ester hydrolase (16:1), lipid particle
   H2O + lanosteryl palmitoleate → H+ + palmitoleate + lanosterol  (cytoplasm)
   Genes: YEH1 [YLL012W]

28. lanosteryl ester hydrolase (18:1), lipid particle
   H2O + lanosteryl oleate → H+ + oleate + lanosterol  (cytoplasm)
   Genes: YEH1 [YLL012W]

29. zymosteryl ester hydrolase (16:1), lipid particle
   H2O + zymosteryl palmitoleate → H+ + zymosterol + palmitoleate  (cytoplasm)
   Genes: YEH1 [YLL012W]

30. zymosteryl ester hydrolase (18:1), lipid particle
   H2O + zymosteryl oleate → H+ + zymosterol + oleate  (cytoplasm)
   Genes: YEH1 [YLL012W]

Genes: ARE1, ARE2, ERG24, ERG26, ERG27, ERG25, ERG3, ERG2, ERG4, ERG11, NCP1, ERG7, ERG6, ERG1, ERG9, TGL1, YEH1

Subsystem: Steroid biosynthesis